TRANSPORT, GOLGI APPARATUS in an organism or community that the file does not name
Subsystem of reduced_model_S38 (LewisLabUCSD/iCHO3K), a genome-scale metabolic model of an organism or community that the file does not name. It holds 48 reactions and 37 genes.

- alpha galnac globoside [cytosol] ⇌ alpha galnac globoside [Golgi apparatus]. acgagbside hs intracellular transport, no gene assigned.
- n-acetyl-d-glucosamine [Golgi apparatus] ⇌ n-acetyl-d-glucosamine [cytosol]. N-acetyl-glucosamine golgi transport, encoded by Abcc1.
- 3',8'-ld1 [Golgi apparatus] ⇌ 3',8'-ld1 [cytosol]. blood group intracellular transport, no gene assigned.
- acetate [cytosol] ⇌ acetate [Golgi apparatus]. acetate transport, Golgi apparatus, encoded by Slc16a13.
- cdp-ribitol [cytosol] → cdp-ribitol [Golgi apparatus]. CDP-ribitol transport, encoded by Slc38a2 or Slc7a2 or Slc6a14 or Slc7a1 or Slc38a1 or Slc38a4 or Slc7a3 or (Slc6a19 and Cltrn) or (Slc6a19 and Ace2).
- cdp c9h12n3o11p2 [cytosol] ⇌ CDP [Golgi apparatus]. CDP intracellular transport, encoded by Slc38a5 or Slc38a3.
- n-acylsphingosine [cytosol] ⇌ n-acylsphingosine [Golgi apparatus]. ceramide transport protein, encoded by Cert1.
- d-glucosyl-n-acylsphingosine [cytosol] ⇌ d-glucosyl-n-acylsphingosine [Golgi apparatus]. ceramide transport protein, encoded by Cert1.
- cmp c9h12n3o8p [Golgi apparatus] + cmp-n-acetylneuraminate [cytosol] ⇌ cmp-n-acetylneuraminate [Golgi apparatus] + cmp c9h12n3o8p [cytosol]. CMP-Sia Golgi transport via CMP antiport, encoded by Slc35a1.
- co2 [cytosol] ⇌ co2 [Golgi apparatus]. CO2 Golgi transport, no gene assigned.
- CoA [cytosol] ⇌ CoA [Golgi apparatus]. CoA transport in Golgi via diffusion, no gene assigned.
- digalactosylceramidesulfate [cytosol] ⇌ digalactosylceramidesulfate [Golgi apparatus]. digalsgalside hs intracellular transport, no gene assigned.
- digalactosylceramide [cytosol] ⇌ digalactosylceramide [Golgi apparatus]. digalside hs intracellular transport, no gene assigned.
- f1alpha [Golgi apparatus] ⇌ f1alpha [lysosome]. F1alpha transport (from golgi to lysosome), no gene assigned.
- iv3-a-neu5ac,iii4-a-fuc-lc4cer [Golgi apparatus] ⇌ iv3-a-neu5ac,iii4-a-fuc-lc4cer [cytosol]. blood group intracellular transport, no gene assigned.
- (gal)4 (glc)1 (glcnac)3 (lfuc)3 (cer)1 (13 - 14) [Golgi apparatus] ⇌ (gal)4 (glc)1 (glcnac)3 (lfuc)3 (cer)1 (13 - 14) [cytosol]. blood group intracellular transport, no gene assigned.
- gal-glcnac-gal globoside [cytosol] ⇌ gal-glcnac-gal globoside [Golgi apparatus]. galacglcgalgbside hs intracellular transport, no gene assigned.
- gdp-l-fucose [cytosol] + gmp c10h12n5o8p [Golgi apparatus] ⇌ gdp-l-fucose [Golgi apparatus] + gmp c10h12n5o8p [cytosol]. GDPFuc Golgi transport via GMP antiport, encoded by Slc35c1.
- gdp c10h12n5o11p2 [cytosol] ⇌ gdp c10h12n5o11p2 [Golgi apparatus]. GDP cytosol - golgi transport, no gene assigned.
- d-glucose [cytosol] ⇌ d-glucose [Golgi apparatus]. glucose transport, Golgi apparatus, encoded by Slc2a1 or Slc50a1.
- gq1balpha [cytosol] ⇌ gq1balpha [Golgi apparatus]. gq1balpha hs intracellular transport, no gene assigned.
- h2o [cytosol] ⇌ h2o [Golgi apparatus]. H2O transport, Golgi apparatus, no gene assigned.
- atp c10h12n5o13p3 [Golgi apparatus] ⇌ atp c10h12n5o13p3 [cytosol]. HMR_6578, encoded by Arcn1 or Cope or Copa or Copb1 or Copg2 or Copg1 or Copb2.
- H+ [cytosol] + gdp c10h12n5o11p2 [cytosol] ⇌ H+ [Golgi apparatus] + gdp c10h12n5o11p2 [Golgi apparatus]. HMR_7743, encoded by Kpna6 or Xpo7 or Xpo6.
- 9-o-acetylated gd3 [cytosol] ⇌ 9-o-acetylated gd3 [Golgi apparatus]. oagd3 hs intracellular transport, no gene assigned.
- 9-o-acetylated gt3 [cytosol] ⇌ 9-o-acetylated gt3 [Golgi apparatus]. oagt3 hs intracellular transport, no gene assigned.
- 3'-phosphoadenosine 5'-phosphosulfate; (2r,3s,4r,5r)-5-(6-amino-9h-purin-9-yl)-4-hydroxy-2-({[(sulfonatooxy)phosphinato]oxy}methyl)oxolan-3-yl phosphate [cytosol] ⇌ 3'-phosphoadenosine 5'-phosphosulfate; (2r,3s,4r,5r)-5-(6-amino-9h-purin-9-yl)-4-hydroxy-2-({[(sulfonatooxy)phosphinato]oxy}methyl)oxolan-3-yl phosphate [Golgi apparatus]. 3'-Phosphoadenylyl sufate Golgi transport, encoded by Slc35b2.
- adenosine 3',5'-bismonophosphate [Golgi apparatus] → adenosine 3',5'-bismonophosphate [cytosol]. adenosine 3',5'-bisphosphate Golgi transport, no gene assigned.
- phosphatidylcholine [cytosol] ⇌ phosphatidylcholine [Golgi apparatus]. phosphatidylcholine scramblase, no gene assigned.
- phosphate [Golgi apparatus] → phosphate [cytosol]. phosphate transport, Golgi apparatus, no gene assigned.
- sphingomyelin betaine [cytosol] ⇌ sphingomyelin betaine [Golgi apparatus]. sphingomyelin intracellular transport, no gene assigned.
- 1-phosphatidyl-1d-myo-inositol(1-) [Golgi apparatus] ⇌ 1-phosphatidyl-1d-myo-inositol(1-) [cytosol]. SameRxns108, no gene assigned.
- phosphatidylinositol 4,5-bisphosphate [Golgi apparatus] ⇌ phosphatidylinositol 4,5-bisphosphate [cytosol]. SameRxns109, no gene assigned.
- trihexosyl ceramide [cytosol] ⇌ trihexosyl ceramide [Golgi apparatus]. SameRxns148, no gene assigned.
- gd3 [cytosol] ⇌ gd3 [Golgi apparatus]. SameRxns149, no gene assigned.
- gt3 [cytosol] ⇌ gt3 [Golgi apparatus]. SameRxns150, no gene assigned.
- atp c10h12n5o13p3 [Golgi apparatus] ⇌ atp c10h12n5o13p3 [extracellular space]. SameRxns165, no gene assigned.
- protein-linked serine or threonine residue (o-glycosylation site) [Golgi apparatus] ⇌ protein-linked serine or threonine residue (o-glycosylation site) [lysosome]. Ser/Thr transport (from golgi to lysosome), no gene assigned.
- xyl-l-ser (protein) [endoplasmic reticulum] → xyl-l-ser (protein) [Golgi apparatus]. Xyl-L-Ser (protein) transport from endoplasmic reticulum to Golgi apparatus, no gene assigned.
- (gal)1 (galnac)1 (glcnac)1 (ser/thr)1 [Golgi apparatus] → (gal)1 (galnac)1 (glcnac)1 (ser/thr)1 [extracellular space]. HMR 7182, no gene assigned.
- Diacylglycerol [Golgi apparatus] → Diacylglycerol [cytosol]. Diacylglycerol Golgi Export, no gene assigned.
- atp c10h12n5o13p3 [cytosol] + h2o [cytosol] + chsterol c [Golgi apparatus] → H+ [cytosol] + phosphate [cytosol] + adp c10h12n5o10p2 [cytosol] + chsterol c [cytosol]. cholesterol efflux (ATP depedent), golgi, encoded by Abca1.
- chsterol c [cytosol] ⇌ chsterol c [Golgi apparatus]. HMR 1916, encoded by Npc1 or Npc2.
- udpgalactose [cytosol] + ump c9h11n2o9p [Golgi apparatus] ⇌ ump c9h11n2o9p [cytosol] + udpgalactose [Golgi apparatus]. UDP-Gal Golgi transport via CMP antiport, encoded by Slc35a2.
- ump c9h11n2o9p [cytosol] + udp-d-glucuronate [Golgi apparatus] ⇌ udp-d-glucuronate [cytosol] + ump c9h11n2o9p [Golgi apparatus]. UDPGlcA Golgi transport via UMP antiport, no gene assigned.
- udp-d-xylose [cytosol] + ump c9h11n2o9p [Golgi apparatus] ⇌ ump c9h11n2o9p [cytosol] + udp-d-xylose [Golgi apparatus]. UDP-Xyl Golgi transport via CMP antiport, encoded by Slc35b4.
- udp-n-acetyl-d-galactosamine [cytosol] + ump c9h11n2o9p [Golgi apparatus] ⇌ ump c9h11n2o9p [cytosol] + udp-n-acetyl-d-galactosamine [Golgi apparatus]. UDP-GalNAc Golgi transport via CMP antiport, encoded by Slc35a2.
- udp-n-acetyl-d-glucosamine [cytosol] + ump c9h11n2o9p [Golgi apparatus] ⇌ ump c9h11n2o9p [cytosol] + udp-n-acetyl-d-glucosamine [Golgi apparatus]. UDP-GlcNAc Golgi transport via CMP antiport, encoded by Slc35a3 or Slc35b4 or Slc35d2.

Genes: Abcc1, Slc16a13, Slc38a2, Slc7a2, Slc6a14, Slc7a1, Slc38a1, Slc38a4, Slc7a3, Slc6a19, Cltrn, Ace2, Slc38a5, Slc38a3, Cert1, Abca1, Slc35a1, Slc35c1, Slc2a1, Slc50a1, Npc1, Npc2, Arcn1, Cope, Copa, Copb1, Copg2, Copg1, Copb2, Kpna6, Xpo7, Xpo6, Slc35b2, Slc35a2, Slc35b4, Slc35a3, Slc35d2